# Metabolic pathways - Glycine max (soybean) (part 8 of 14)
KEGG pathway gmx01100
Organism: Glycine max (soybean) (Eukaryotes > Plants > Eudicots > Pea family)
Genes are placed on KEGG's reference pathway by orthology. The organism may not use every step.

[Further reactions]
  Isopentenyl phosphate <=> Isopentenyl diphosphate. ATP + Isopentenyl phosphate <=> ADP + Isopentenyl diphosphate (R10093, EC 2.7.4.26). Catalysed by isopentenyl phosphate kinase: 100792453.
  (S)-2,3-Epoxysqualene <=> beta-Amyrin (R06469, EC 5.4.99.39). Catalysed by beta-amyrin synthase: 100778398, 100781065, 100809670, 100810544, AMS1 (547702).
  beta-Amyrin <=> Oleanolic acid. beta-Amyrin + 3 Oxygen + 3 [Reduced NADPH---hemoprotein reductase] <=> Oleanolic acid + 3 [Oxidized NADPH---hemoprotein reductase] + 4 H2O (R10924, EC 1.14.14.126). Catalysed by beta-amyrin 28-monooxygenase: 100801007, 100813159, 100815640.
  Delta1-Piperideine-2-carboxylate <=> L-Pipecolate. L-Pipecolate + NADP+ <=> Delta1-Piperideine-2-carboxylate + NADPH + H+ (R02203, EC 1.5.1.1). Catalysed by 1-piperideine-2-carboxylate/1-pyrroline-2-carboxylate reductase [NAD(P)H]: 100804363.
  2-Oxoadipate <=> (R)-2-Hydroxyglutarate. 2-Oxoadipate + Oxygen <=> (R)-2-Hydroxyglutarate + CO2 (R13011, EC 1.13.11.93). Catalysed by 2-oxoadipate dioxygenase/decarboxylase: 547714.
  Dodecanoyl-[acyl-carrier protein] <=> Dodecanoic acid. Dodecanoyl-[acyl-carrier protein] + H2O <=> Acyl-carrier protein + Dodecanoic acid (R04014, EC 3.1.2.14, 3.1.2.21). Catalysed by fatty acyl-ACP thioesterase B: FAT1 (100170693), 100781381, FATB1B (100787680), 100791281, 100791811, 100795014, 100797796, 100814191.
  (+)-Pinoresinol <=> Lariciresinol. Lariciresinol + NADP+ <=> (+)-Pinoresinol + NADPH + H+ (R10225, EC 1.23.1.1). Catalysed by pinoresinol/lariciresinol reductase: 100775382, 100780465, 100786578.
  Lariciresinol <=> Secoisolariciresinol. Secoisolariciresinol + NADP+ <=> Lariciresinol + NADPH + H+ (R10226, EC 1.23.1.2). Catalysed by pinoresinol/lariciresinol reductase: 100775382, 100780465, 100786578.
  Xylitol <=> D-Xylulose. Xylitol + NAD+ <=> D-Xylulose + NADH + H+ (R01896, EC 1.1.1.14). Catalysed by L-iditol 2-dehydrogenase: 100791559, 100820630.
  D-Xylulose <=> D-Xylulose 5-phosphate. ATP + D-Xylulose <=> ADP + D-Xylulose 5-phosphate (R01639, EC 2.7.1.17). Catalysed by xylulokinase: 100778495.
  (GlcNAc)3 (Man)5 (Asn)1 <=> (GlcNAc)3 (Man)3 (Asn)1. G00013 + 2 H2O <=> G00014 + 2 alpha-D-Mannose (R05984, EC 3.2.1.114). Catalysed by alpha-mannosidase II: 100806647, 100811858.
  (GlcNAc)3 (Man)3 (Asn)1 <=> (GlcNAc)4 (Man)3 (Asn)1. UDP-N-acetyl-D-glucosamine + G00014 <=> UDP + G00015 (R05985, EC 2.4.1.143). Catalysed by alpha-1,6-mannosyl-glycoprotein beta-1,2-N-acetylglucosaminyltransferase: 100819421.
  (GlcNAc)4 (Man)3 (Asn)1 <=> (GlcNAc)5 (Man)3 (Asn)1. UDP-N-acetyl-D-glucosamine + G00015 <=> UDP + G00019 (R05986, EC 2.4.1.144). Catalysed by beta-1,4-mannosyl-glycoprotein beta-1,4-N-acetylglucosaminyltransferase: 100778832, 100780085, 100787062, 100804627, 100805850, 100807933, 100811451, 100816069.
  Heparan sulfate <=> (GlcA)2 (GlcN)1 (GlcNAc)1 (LIdoA)1 (S)4. Heparan sulfate + H2O <=> Heparan sulfate + G13034 (R07811, EC 3.2.1.166). Catalysed by heparanase: 100778008, 100782283, 100791916, 100792087, 100792792, 100802477, 100803057, 100804120, 100806170, 100807012, 100813746, 102662422, 102670004, 106797823.
  (GlcA)2 (GlcN)1 (GlcNAc)1 (S)2 <=> (GlcA)2 (GlcNAc)2 (S)2. Acetyl-CoA + G13037 <=> CoA + G13038 (R07815, EC 2.3.1.78). Catalysed by heparan-alpha-glucosaminide N-acetyltransferase: 100802361, 100809725, 100811013, 100812497, 100816453, 100819967, 100820162.
  (GlcA)2 (GlcNAc)2 (S)2 <=> (GlcA)2 (GlcNAc)1 (S)2. G13038 + H2O <=> G13039 + N-Acetyl-D-glucosamine (R07816, EC 3.2.1.50). Catalysed by alpha-N-acetylglucosaminidase: 100791160, 100805725.
  5-Carboxy-2-pentenoyl-CoA <=> (3S)-3-Hydroxyadipyl-CoA. 5-Carboxy-2-pentenoyl-CoA + H2O <=> (3S)-3-Hydroxyadipyl-CoA (R06942, EC 4.2.1.17). Catalysed by enoyl-CoA hydratase: 100170725.
  (3S)-3-Hydroxyadipyl-CoA <=> 3-Oxoadipyl-CoA. (3S)-3-Hydroxyadipyl-CoA + NAD+ <=> 3-Oxoadipyl-CoA + NADH + H+ (R06941, EC 1.1.1.157). Catalysed by 3-hydroxybutyryl-CoA dehydrogenase: 100170753.
  3,4-Dihydroxy-L-phenylalanine <=> 4,5-seco-Dopa. 3,4-Dihydroxy-L-phenylalanine + Oxygen <=> 4,5-seco-Dopa (R08836, EC 1.13.11.-). Catalysed by 4,5-DOPA dioxygenase extradiol: 100798236.
  (2S,3R)-3-Hydroxybutane-1,2,3-tricarboxylate <=> Succinate. (2S,3R)-3-Hydroxybutane-1,2,3-tricarboxylate <=> Pyruvate + Succinate (R00409, EC 4.1.3.30). Catalysed by isocitrate/methylisocitrate lyase: ICL, ICL1.
  Oxaloacetate <=> Phosphoenolpyruvate. ATP + Oxaloacetate <=> ADP + Phosphoenolpyruvate + CO2 (R00341, EC 4.1.1.49). Catalysed by phosphoenolpyruvate carboxykinase (ATP): 100777147, 100777507, 100781710, 100786257, 100789390, 100791015, 106794362.
  N-Acetyl-L-citrulline <=> L-Citrulline. N-Acetyl-L-citrulline + H2O <=> Acetate + L-Citrulline (R09107, EC 3.5.1.16). Catalysed by acetylornithine deacetylase: 100814676.
  Indoleglycerol phosphate <=> Indole. Indoleglycerol phosphate <=> Indole + D-Glyceraldehyde 3-phosphate (R02340, EC 4.2.1.20). Catalysed by tryptophan synthase alpha chain: 100808400, TSA; tryptophan synthase beta chain: TSB, 100792812, 100801288; tryptophan synthase beta chain: 100802258.
  Acetate <=> Acetyl-CoA. ATP + Acetate + CoA <=> AMP + Diphosphate + Acetyl-CoA (R00235, EC 6.2.1.1). Catalysed by acetyl-CoA synthetase: 100789257, 100808939; acetate/butyrate---CoA ligase: 100777882, 100808187, 100811706.
  5,10-Methylenetetrahydrofolate <=> 5-Methyltetrahydrofolate. 5-Methyltetrahydrofolate + NAD+ <=> 5,10-Methylenetetrahydrofolate + NADH + H+ (R07168, EC 1.5.1.54). Catalysed by methylenetetrahydrofolate reductase (NADH): 100782073, 100797489.
  2-Oxo-3-hydroxy-4-phosphobutanoate <=> O-Phospho-4-hydroxy-L-threonine. O-Phospho-4-hydroxy-L-threonine + 2-Oxoglutarate <=> 2-Oxo-3-hydroxy-4-phosphobutanoate + L-Glutamate (R05085, EC 2.6.1.52). Catalysed by phosphoserine aminotransferase: 100779355, 100795286, 100798600.
  Pyridoxine phosphate <=> Pyridoxal phosphate. Pyridoxine phosphate + Oxygen <=> Hydrogen peroxide + Pyridoxal phosphate (R00278, EC 1.4.3.5). Catalysed by pyridoxamine 5'-phosphate oxidase: 100779815.
  D-Glyceraldehyde 3-phosphate <=> 3-Phospho-D-glycerate. D-Glyceraldehyde 3-phosphate + NADP+ + H2O <=> 3-Phospho-D-glycerate + NADPH + H+ (R01058, EC 1.2.1.9). Catalysed by glyceraldehyde-3-phosphate dehydrogenase (NADP+): ALDH11A1 (100780041), ALDH11A2 (100789100), ALDH11A3 (100789108).
  2-trans,6-trans-Farnesal <=> Farnesoic acid. 2-trans,6-trans-Farnesal + NAD+ + H2O <=> Farnesoic acid + NADH + H+ (R08146, EC 1.2.1.3). Catalysed by aldehyde dehydrogenase (NAD+): ALDH2B8, ALDH3H4, ALDH2B2, ALDH3H2, ALDH3J1, ALDH2B1, ALDH3J3, ALDH2B6, ALDH3I1, ALDH22A1, ALDH3H1, ALDH3F2, ALDH3F1, ALDH2B4, ALDH2B5, ALDH3H3, ALDH3J2, ALDH3J4.
  Carbamoyl phosphate <=> N-Carbamoyl-L-aspartate. Carbamoyl phosphate + L-Aspartate <=> Orthophosphate + N-Carbamoyl-L-aspartate (R01397, EC 2.1.3.2). Catalysed by aspartate carbamoyltransferase catalytic subunit: 100787097, 100796746, 100802354, 100815285.
  N-Carbamoyl-L-aspartate <=> (S)-Dihydroorotate. (S)-Dihydroorotate + H2O <=> N-Carbamoyl-L-aspartate (R01993, EC 3.5.2.3). Catalysed by dihydroorotase: 100804389, 100815210.
  (S)-Dihydroorotate <=> Orotate. (S)-Dihydroorotate + Quinone <=> Orotate + Hydroquinone (R01868, EC 1.3.5.2). Catalysed by dihydroorotate dehydrogenase: 100783159, 100800054.
  Orotate + 5-Phospho-alpha-D-ribose 1-diphosphate <=> Orotidine 5'-phosphate. Orotidine 5'-phosphate + Diphosphate <=> Orotate + 5-Phospho-alpha-D-ribose 1-diphosphate (R01870, EC 2.4.2.10). Catalysed by uridine monophosphate synthetase: 100780481, 100807008.
  Orotidine 5'-phosphate <=> UMP. Orotidine 5'-phosphate <=> UMP + CO2 (R00965, EC 4.1.1.23). Catalysed by uridine monophosphate synthetase: 100780481, 100807008.
  Starch <=> Maltodextrin. Starch + n H2O <=> (n+1) Maltodextrin (R11261, EC 3.2.1.68). Catalysed by isoamylase: 100777953, 100792587, 100797949, 100801719, 100806342, 100807545.
  L-Threonine <=> 2-Oxobutanoate. L-Threonine <=> 2-Oxobutanoate + Ammonia (R00996, EC 4.3.1.19). Catalysed by threonine dehydratase: 100777200, 100802802.
  L-Tyrosine <=> Tyramine. L-Tyrosine <=> Tyramine + CO2 (R00736, EC 4.1.1.28). Catalysed by aromatic-L-amino-acid/L-tryptophan decarboxylase: 100787822, 100791074, 100795274, 100802993.
  (2R)-3-Sulfolactate <=> 3-Sulfopyruvate. (2R)-3-Sulfolactate + NAD+ <=> 3-Sulfopyruvate + NADH + H+ (R07136, EC 1.1.1.37). Catalysed by malate dehydrogenase: 100783188, 100811402, 547963; malate dehydrogenase: 100170735, 100777296, 100783173, 100799793, 100814078, 100814425, 106797956, MDH-1, 732641.
  O-Phospho-L-homoserine <=> L-Threonine. O-Phospho-L-homoserine + H2O <=> L-Threonine + Orthophosphate (R01466, EC 4.2.3.1). Catalysed by threonine synthase: 100788585, 100805303, 100813292.
  8-Amino-7-(carboxyamino)nonanoate <=> Dethiobiotin. 8-Amino-7-(carboxyamino)nonanoate + ATP <=> Dethiobiotin + ADP + Orthophosphate (R12934, EC 6.3.3.3). Catalysed by bifunctional dethiobiotin synthetase / spermidine---8-amino-7-oxononanoate transaminase: 100778549.
  N-Acetyl-alpha-D-galactosamine 1-phosphate <=> UDP-N-acetyl-D-galactosamine. UTP + N-Acetyl-alpha-D-galactosamine 1-phosphate <=> Diphosphate + UDP-N-acetyl-D-galactosamine (R10183, EC 2.7.7.83). Catalysed by UDP-N-acetylglucosamine/UDP-N-acetylgalactosamine diphosphorylase: 100798881, 100816876.
  Testosterone <=> Dihydrotestosterone. Dihydrotestosterone + NADP+ <=> Testosterone + NADPH + H+ (R02497, EC 1.3.1.22). Catalysed by 3-oxo-5-alpha-steroid 4-dehydrogenase 3 / polyprenol reductase: 100814660.
  1D-myo-Inositol 1,3,4,5-tetrakisphosphate <=> 1D-myo-Inositol 1,3,4-trisphosphate. 1D-myo-Inositol 1,3,4,5-tetrakisphosphate + H2O <=> 1D-myo-Inositol 1,3,4-trisphosphate + Orthophosphate (R03430, EC 3.1.3.56). Catalysed by type I inositol polyphosphate 5-phosphatase IP5P1/2: 100785439, 100794203, 100807214.
  1D-myo-Inositol 1,3,4-trisphosphate <=> D-myo-Inositol 3,4-bisphosphate. 1D-myo-Inositol 1,3,4-trisphosphate + H2O <=> D-myo-Inositol 3,4-bisphosphate + Orthophosphate (R03427, EC 3.1.3.57). Catalysed by 3'(2'), 5'-bisphosphate nucleotidase / inositol polyphosphate 1-phosphatase: 100796038, 100817415.
  1D-myo-Inositol 3-phosphate <=> myo-Inositol. 1D-myo-Inositol 3-phosphate + H2O <=> myo-Inositol + Orthophosphate (R01187, EC 3.1.3.25). Catalysed by myo-inositol-1(or 4)-monophosphatase: 100796770; inositol-phosphate phosphatase / L-galactose 1-phosphate phosphatase: 100790820, 100799849, 100817591; inositol-phosphate phosphatase / L-galactose 1-phosphate phosphatase / histidinol-phosphatase: 100527811.
  L-Arginine <=> Agmatine. L-Arginine <=> Agmatine + CO2 (R00566, EC 4.1.1.19). Catalysed by arginine decarboxylase: 100793552, ADC (548071).
  N4-Acetylaminobutanal <=> 4-Acetamidobutanoate. N4-Acetylaminobutanal + NAD+ + H2O <=> 4-Acetamidobutanoate + NADH + H+ (R05050, EC 1.2.1.3). Catalysed by aldehyde dehydrogenase (NAD+): ALDH2B8, ALDH3H4, ALDH2B2, ALDH3H2, ALDH3J1, ALDH2B1, ALDH3J3, ALDH2B6, ALDH3I1, ALDH22A1, ALDH3H1, ALDH3F2, ALDH3F1, ALDH2B4, ALDH2B5, ALDH3H3, ALDH3J2, ALDH3J4; aldehyde dehydrogenase family 7 member A1: ALDH7B2, ALDH7B1.
  5-Hydroxy-L-tryptophan <=> Serotonin. 5-Hydroxy-L-tryptophan <=> Serotonin + CO2 (R02701, EC 4.1.1.28). Catalysed by aromatic-L-amino-acid/L-tryptophan decarboxylase: 100787822, 100791074, 100795274, 100802993.
  3,4-Dihydroxy-L-phenylalanine <=> Dopamine. 3,4-Dihydroxy-L-phenylalanine <=> Dopamine + CO2 (R02080, EC 4.1.1.28). Catalysed by aromatic-L-amino-acid/L-tryptophan decarboxylase: 100787822, 100791074, 100795274, 100802993.
  Adenylyl sulfate <=> 3'-Phosphoadenylyl sulfate. ATP + Adenylyl sulfate <=> ADP + 3'-Phosphoadenylyl sulfate (R00509, EC 2.7.1.25). Catalysed by adenylylsulfate kinase: 100500116, 100777457, 100786331, 100793200, 100794000, 100809609; 3'-phosphoadenosine 5'-phosphosulfate synthase: 100805275, 100817530, 547634.
  2,5-Dioxopentanoate <=> 2-Oxoglutarate. 2,5-Dioxopentanoate + NADP+ + H2O <=> 2-Oxoglutarate + NADPH + H+ (R00264, EC 1.2.1.3). Catalysed by aldehyde dehydrogenase (NAD+): ALDH2B8, ALDH3H4, ALDH2B2, ALDH3H2, ALDH3J1, ALDH2B1, ALDH3J3, ALDH2B6, ALDH3I1, ALDH22A1, ALDH3H1, ALDH3F2, ALDH3F1, ALDH2B4, ALDH2B5, ALDH3H3, ALDH3J2, ALDH3J4.
  GMP <=> Guanosine. GMP + H2O <=> Guanosine + Orthophosphate (R01227, EC 3.1.3.5). Catalysed by 5'/3'-nucleotidase: 100776267, 100779772, 100785738, 100790833, 100792340, 100808698, 100814744.
  C22970 <=> C22971. C22970 + H2O <=> C22971 + Hexadecanoic acid (R13398, EC 3.-.-.-). Catalysed by GPI inositol-deacylase: 100810572.
  Canthaxanthin <=> Phoenicoxanthin. Canthaxanthin + 2 Reduced ferredoxin + H+ + Oxygen <=> Phoenicoxanthin + 2 Oxidized ferredoxin + H2O (R07568, EC 1.14.15.24). Catalysed by beta-carotene 3-hydroxylase: BCH2, BCH4, BCH5, BCH3.
  Phoenicoxanthin <=> Astaxanthin. Phoenicoxanthin + 2 Reduced ferredoxin + H+ + Oxygen <=> Astaxanthin + 2 Oxidized ferredoxin + H2O (R07572, EC 1.14.15.24). Catalysed by beta-carotene 3-hydroxylase: BCH2, BCH4, BCH5, BCH3.
  L-Arogenate <=> L-Tyrosine. L-Arogenate + NADP+ <=> L-Tyrosine + CO2 + NADPH + H+ (R00733, EC 1.3.1.78). Catalysed by arogenate dehydrogenase (NADP+), plant: PDH1 (100787362), ADH1 (100801552), TYRA-A (100803931), ADH3 (100809027), PDH2 (100810896).
  alpha-D-Glucose 6-phosphate <=> D-Glucose 1-phosphate. D-Glucose 1-phosphate <=> alpha-D-Glucose 6-phosphate (R00959, EC 5.4.2.2). Catalysed by phosphoglucomutase: 100778321, 100780166, 100801499, 100802730, 100802789, 106798415.
  Phosphatidyl-N-methylethanolamine <=> Phosphatidyl-N-dimethylethanolamine. S-Adenosyl-L-methionine + Phosphatidyl-N-methylethanolamine <=> S-Adenosyl-L-homocysteine + Phosphatidyl-N-dimethylethanolamine (R03424, EC 2.1.1.71). Catalysed by phosphatidyl-N-methylethanolamine N-methyltransferase: PLMT (100301902), 100527804.
  Phosphatidyl-N-dimethylethanolamine <=> Phosphatidylcholine. S-Adenosyl-L-methionine + Phosphatidyl-N-dimethylethanolamine <=> S-Adenosyl-L-homocysteine + Phosphatidylcholine (R01320, EC 2.1.1.71). Catalysed by phosphatidyl-N-methylethanolamine N-methyltransferase: PLMT, 100527804.
  L-Glutamate 5-semialdehyde <=> L-Glutamate. L-Glutamate 5-semialdehyde + NADP+ + H2O <=> L-Glutamate + NADPH + H+ (R13148, EC 1.2.1.88). Catalysed by 1-pyrroline-5-carboxylate dehydrogenase: ALDH12A1 (100794466), ALDH12A3 (100806579), ALDH12A2 (100813821).
  N-Acetyl-D-glucosamine <=> N-Acetyl-D-glucosamine 6-phosphate. ATP + N-Acetyl-D-glucosamine <=> ADP + N-Acetyl-D-glucosamine 6-phosphate (R01201, EC 2.7.1.59). Catalysed by N-acetylglucosamine kinase: 100808568.
  D-Mannose <=> D-Mannose 6-phosphate. ATP + D-Mannose <=> ADP + D-Mannose 6-phosphate (R01326, EC 2.7.1.1). Catalysed by hexokinase: 100776994, 100782127, 100783175, 100783774, 100783775, 100786100, 100786385, 100790064, 100796939, 100796995, 100808324, 100813589, 100817266, 100819464.
  Lactosylceramide <=> Globotriaosylceramide. UDP-D-galactose + Lactosylceramide <=> UDP + Globotriaosylceramide (R05960, EC 2.4.1.228). Catalysed by lactosylceramide 4-alpha-galactosyltransferase: 100781975, 100789203, 100809042, 100812965.
  UDP-glucuronate <=> UDP-D-galacturonate (R01385, EC 5.1.3.6). Catalysed by UDP-glucuronate 4-epimerase: 100778050, 100786653, 100788035, 100788739, 100790218, 100795967, 100803127, 100811409, 100818071, 100818861, 100819586.
  Hexadecanoic acid <=> Palmitoyl-CoA. ATP + Hexadecanoic acid + CoA <=> AMP + Palmitoyl-CoA + Diphosphate (R01280, EC 6.2.1.3). Catalysed by long-chain-fatty-acid---CoA ligase: 100301904, 100778889, 100779735, 100782583, 100785229, 100790068, 100790536, 100795926, 100797826, 100802266, 100803126, 100803677, 100806645, 100807687, 100807875, 100811306, ACSL2 (100812745), 100814965, 100816578, 100818394.
  Ubiquinone + NADH + H+ => Ubiquinol + NAD+. Ubiquinone + NADH + H+ + 4 H+ <=> Ubiquinol + NAD+ + 4 H+ (R11945, EC 7.1.1.2). Catalysed by NADH-ubiquinone oxidoreductase chain 1: nad1 (15308632); NADH-ubiquinone oxidoreductase chain 2: nad2 (15308633); NADH-ubiquinone oxidoreductase chain 3: nad3 (15308563); NADH-ubiquinone oxidoreductase chain 4: nad4 (15308566); NADH-ubiquinone oxidoreductase chain 4L: nad4L-1 (15308568), nad4L-2 (15308603); NADH-ubiquinone oxidoreductase chain 5: nad5 (15308533); NADH-ubiquinone oxidoreductase chain 6: nad6 (15308540); NADH dehydrogenase (ubiquinone) Fe-S protein 1: 100776683, 100802040; NADH dehydrogenase (ubiquinone) Fe-S protein 2: nad7 (15308597); NADH dehydrogenase (ubiquinone) Fe-S protein 3: nad9 (15308613); NADH dehydrogenase (ubiquinone) Fe-S protein 7: 100776596, 100802267, 100814025, 100817153, 106796907; NADH dehydrogenase (ubiquinone) Fe-S protein 8: 100306645, 100499826, 100819489; NADH dehydrogenase (ubiquinone) flavoprotein 1: 100777389, 100810522; NADH dehydrogenase (ubiquinone) flavoprotein 2: 100306106, 100786050; NAD(P)H-quinone oxidoreductase subunit 1: 102661456, ndhA (3989356); NAD(P)H-quinone oxidoreductase subunit 2: ndhB (3989342), ndhB (3989377); NAD(P)H-quinone oxidoreductase subunit 3: 100499837, ndhC (3989276); NAD(P)H-quinone oxidoreductase subunit 4: ndhD (3989361); NAD(P)H-quinone oxidoreductase subunit 4L: ndhE (3989359); NAD(P)H-quinone oxidoreductase subunit 5: ndhF (3989365); NAD(P)H-quinone oxidoreductase subunit 6: ndhG (3989358); NAD(P)H-quinone oxidoreductase subunit H: ndhH (3989355); NAD(P)H-quinone oxidoreductase subunit I: ndhI (3989357); NAD(P)H-quinone oxidoreductase subunit J: ndhJ (3989278); NAD(P)H-quinone oxidoreductase subunit K: ndhK (3989277).
  Ubiquinone + Succinate <=> Ubiquinol + Fumarate (R13223, EC 1.3.5.1). Catalysed by succinate dehydrogenase (ubiquinone) flavoprotein subunit: 100802169, 100803020, 100818379; succinate dehydrogenase (ubiquinone) iron-sulfur subunit: 100796630, 100815377, 102661752.
  D-Ribose 5-phosphate <=> 5-Phospho-alpha-D-ribose 1-diphosphate. ATP + D-Ribose 5-phosphate <=> AMP + 5-Phospho-alpha-D-ribose 1-diphosphate (R01049, EC 2.7.6.1). Catalysed by ribose-phosphate pyrophosphokinase: 100789585, 100794730, 100807743, 100816430.
  (Glc)3 (GlcNAc)2 (Man)9 (PP-Dol)1 + Protein asparagine <=> Dolichyl diphosphate + (Glc)3 (GlcNAc)2 (Man)9 (Asn)1. Protein asparagine + G00008 <=> Dolichyl diphosphate + G00009 (R05976, EC 2.4.99.18). Catalysed by dolichyl-diphosphooligosaccharide---protein glycosyltransferase: 100780916, 100782502, 100805873, 100816018; dolichyl-diphosphooligosaccharide---protein glycosyltransferase subunit 2 (ribophorin II): 100806815, 100814831; dolichyl-diphosphooligosaccharide---protein glycosyltransferase subunit DAD1/OST2: 100814967; dolichyl-diphosphooligosaccharide---protein glycosyltransferase subunit DDOST/WBP1: 100803270.
  ADP + Orthophosphate <=> ATP + H2O. ATP + H2O <=> ADP + Orthophosphate (R00086, EC 3.6.1.15, 3.6.1.5). Catalysed by apyrase: 100780748, 100806446, 100807287, 102665764; nucleoside-triphosphatase: 100527302; apyrase: GS52 (100781628), 100784833, 100786073, 100787491, 100804818, 100811625.
  Plastoquinol + Oxidized plastocyanin => Plastoquinone + Reduced plastocyanin. Plastoquinol + 2 Oxidized plastocyanin + 2 H+ <=> Plastoquinone + 2 Reduced plastocyanin + 4 H+ (R03817, EC 7.1.1.6). Catalysed by cytochrome b6-f complex iron-sulfur subunit: PETC (100127419), 100799420.
  Plastoquinone + H2O => Plastoquinol + Oxygen. 2 H2O + 2 Plastoquinone + 4 hn <=> Oxygen + 2 Plastoquinol (R09503, EC 1.10.3.9). Catalysed by photosystem II P680 reaction center D1 protein: psbA (3989259); photosystem II P680 reaction center D2 protein: psbD (3989284).
  Reduced plastocyanin + Oxidized ferredoxin => Oxidized plastocyanin + Reduced ferredoxin. Reduced plastocyanin + Oxidized ferredoxin + hn <=> Oxidized plastocyanin + Reduced ferredoxin (R09542, EC 1.97.1.12). Catalysed by photosystem I P700 chlorophyll a apoprotein A1: psaA (3989266); photosystem I P700 chlorophyll a apoprotein A2: psaB (3989267); photosystem I iron-sulfur center: psaC (3989360).
  D-Ribose 5-phosphate + D-Glyceraldehyde 3-phosphate + L-Glutamine <=> Pyridoxal phosphate. D-Ribose 5-phosphate + D-Glyceraldehyde 3-phosphate + L-Glutamine <=> Pyridoxal phosphate + L-Glutamate + 3 H2O + Orthophosphate (R10089, EC 4.3.3.6). Catalysed by pyridoxal 5'-phosphate synthase pdxS subunit: 100816306, 732627; pyridoxal 5'-phosphate synthase pdxT subunit: 100776337, 100786227, 102667909.
  L-Lysine <=> N6-(L-1,3-Dicarboxypropyl)-L-lysine. N6-(L-1,3-Dicarboxypropyl)-L-lysine + NADP+ + H2O <=> L-Lysine + 2-Oxoglutarate + NADPH + H+ (R00716, EC 1.5.1.8). Catalysed by alpha-aminoadipic semialdehyde synthase: 100811246, 100813294.
  N6-(L-1,3-Dicarboxypropyl)-L-lysine <=> L-2-Aminoadipate 6-semialdehyde. N6-(L-1,3-Dicarboxypropyl)-L-lysine + NAD+ + H2O <=> L-Glutamate + L-2-Aminoadipate 6-semialdehyde + NADH + H+ (R02313, EC 1.5.1.9). Catalysed by alpha-aminoadipic semialdehyde synthase: 100811246, 100813294.
  L-2-Aminoadipate 6-semialdehyde <=> L-2-Aminoadipate. L-2-Aminoadipate 6-semialdehyde + NAD+ + H2O <=> L-2-Aminoadipate + NADH + H+ (R03102, EC 1.2.1.31). Catalysed by aldehyde dehydrogenase family 7 member A1: ALDH7B2, ALDH7B1.
  L-2-Aminoadipate 6-semialdehyde <=> L-2-Aminoadipate. L-2-Aminoadipate 6-semialdehyde + NADP+ + H2O <=> L-2-Aminoadipate + NADPH + H+ (R03103, EC 1.2.1.31). Catalysed by aldehyde dehydrogenase family 7 member A1: ALDH7B2, ALDH7B1.
  2-Oxoadipate <=> Glutaryl-CoA. 2-Oxoadipate + CoA + NAD+ <=> Glutaryl-CoA + CO2 + NADH + H+ (R01933, EC 1.2.1.-). Catalysed by dihydrolipoyl dehydrogenase: 100776304, 100782004, 100788043, 100803176, 100809578, 547523; 2-oxoglutarate dehydrogenase E2 component (dihydrolipoamide succinyltransferase): 100799149, 100813488.
  Malonyl-[acyl-carrier protein] + Hexadecanoyl-[acp] <=> 3-Oxostearoyl-[acp]. Hexadecanoyl-[acp] + Malonyl-[acyl-carrier protein] <=> 3-Oxostearoyl-[acp] + Acyl-carrier protein + CO2 (R07762, EC 2.3.1.179). Catalysed by 3-oxoacyl-[acyl-carrier-protein] synthase II: KASII-B, 100306478, 100790019, 100794872, 100798044, 100808453, 100818559, 112997810, KASI, KASII-A, 548028.
  3-Oxostearoyl-[acp] <=> (3R)-3-Hydroxyoctadecanoyl-[acyl-carrier protein]. 3-Oxostearoyl-[acp] + NADPH + H+ <=> (3R)-3-Hydroxyoctadecanoyl-[acyl-carrier protein] + NADP+ (R07763, EC 1.1.1.100). Catalysed by 3-oxoacyl-[acyl-carrier protein] reductase: 100806814, 100809416, 100809809, 100811718.
  (3R)-3-Hydroxyoctadecanoyl-[acyl-carrier protein] <=> (2E)-Octadecenoyl-[acp]. (3R)-3-Hydroxyoctadecanoyl-[acyl-carrier protein] <=> (2E)-Octadecenoyl-[acp] + H2O (R07764, EC 2.3.1.-, 4.2.1.-). Catalysed by 3-hydroxyacyl-[acyl-carrier-protein] dehydratase: 100790839, 100817945, 102664023.
  (2E)-Octadecenoyl-[acp] <=> Octadecanoyl-[acyl-carrier protein]. (2E)-Octadecenoyl-[acp] + NADH + H+ <=> Octadecanoyl-[acyl-carrier protein] + NAD+ (R07765, EC 1.3.1.9). Catalysed by enoyl-[acyl-carrier protein] reductase I: 100777266, 100779679, 100785606, 100810475.
  Octadecanoyl-[acyl-carrier protein] <=> Octadecanoic acid. Octadecanoyl-[acyl-carrier protein] + H2O <=> Acyl-carrier protein + Octadecanoic acid (R08163, EC 3.1.2.14). Catalysed by fatty acyl-ACP thioesterase A: 100776450, 100795986.
  Octanoyl-[acp] <=> Octanoic acid. Octanoyl-[acp] + H2O <=> Acyl-carrier protein + Octanoic acid (R08157, EC 3.1.2.21). Catalysed by fatty acyl-ACP thioesterase B: FAT1, 100781381, FATB1B, 100791281, 100791811, 100795014, 100797796, 100814191.
  Decanoyl-[acp] <=> Decanoic acid. Decanoyl-[acp] + H2O <=> Acyl-carrier protein + Decanoic acid (R08158, EC 3.1.2.21). Catalysed by fatty acyl-ACP thioesterase B: FAT1, 100781381, FATB1B, 100791281, 100791811, 100795014, 100797796, 100814191.
  Tetradecanoyl-[acp] <=> Tetradecanoic acid. Tetradecanoyl-[acp] + H2O <=> Acyl-carrier protein + Tetradecanoic acid (R08159, EC 3.1.2.14). Catalysed by fatty acyl-ACP thioesterase B: FAT1, 100781381, FATB1B, 100791281, 100791811, 100795014, 100797796, 100814191.
  Hexadecanoyl-[acp] <=> Hexadecanoic acid. Hexadecanoyl-[acp] + H2O <=> Acyl-carrier protein + Hexadecanoic acid (R01706, EC 3.1.2.14). Catalysed by fatty acyl-ACP thioesterase B: FAT1, 100781381, FATB1B, 100791281, 100791811, 100795014, 100797796, 100814191.
  Hexadecanoic acid <=> Palmitoyl-CoA. Palmitoyl-CoA + H2O <=> CoA + Hexadecanoic acid (R01274, EC 3.1.2.2, 3.1.2.22). Catalysed by acyl-coenzyme A thioesterase 1/2/4: 100781122, 100797680, 100803260, 100805018, 100813197; palmitoyl-protein thioesterase: 100809770, 100818013, 100818036, 102659903.
  Palmitoyl-CoA + Retinol <=> CoA + Retinyl palmitate (R02367, EC 2.3.1.76). Catalysed by diacylglycerol O-acyltransferase 1: DGAT, DGAT1A, DGAT1b.
  Retinol <=> Retinal. Retinol + NAD+ <=> Retinal + NADH + H+ (R02124, EC 1.1.1.1). Catalysed by alcohol dehydrogenase: 100785720, 100787307, 100792487, 100815166, 100819896, 100819938; S-(hydroxymethyl)glutathione dehydrogenase / alcohol dehydrogenase: 100499743, 100500200, 100500201, 100788053, 100788587, 100793008, 100798341, 100801886, 100806887, 100816775, 100817521.
  Links beta-Carotene and Zeaxanthin. beta-Carotene + 4 Reduced ferredoxin + 2 H+ + 2 Oxygen <=> Zeaxanthin + 4 Oxidized ferredoxin + 2 H2O (R09747, EC 1.14.15.24). Catalysed by beta-carotene 3-hydroxylase: BCH2, BCH4, BCH5, BCH3.
  Links Retinol and Retinyl ester. Acyl-CoA + Retinol <=> CoA + Retinyl ester (R02366, EC 2.3.1.76). Catalysed by diacylglycerol O-acyltransferase 1: DGAT, DGAT1A, DGAT1b.
  11-cis-Retinol <=> 11-cis-Retinyl palmitate. Palmitoyl-CoA + 11-cis-Retinol <=> CoA + 11-cis-Retinyl palmitate (R08381, EC 2.3.1.76). Catalysed by diacylglycerol O-acyltransferase 1: DGAT, DGAT1A, DGAT1b.
  Retinol <=> Retinal. Retinol + NADP+ <=> Retinal + NADPH + H+ (R08379, EC 1.1.1.300). Catalysed by dehydrogenase/reductase SDR family member 4: 100527263; retinol dehydrogenase 12: 100781156, 100801849, 100819058.
  Hexadecanoic acid <=> 16-Hydroxypalmitate. Hexadecanoic acid + [Reduced NADPH---hemoprotein reductase] + Oxygen <=> 16-Hydroxypalmitate + [Oxidized NADPH---hemoprotein reductase] + H2O (R09451, EC 1.14.14.80, 1.14.-.-). Catalysed by fatty acid omega-hydroxylase: 100779986; long-chain fatty acid omega-monooxygenase: 100787802.
  Pantetheine 4'-phosphate <=> Dephospho-CoA. Dephospho-CoA + H2O <=> Pantetheine 4'-phosphate + AMP (R03036, EC 3.6.1.9). Catalysed by ectonucleotide pyrophosphatase/phosphodiesterase family member 1/3: 100789438, 100793652, 100800630.
  Hexadecanoyl-[acp] <=> Hexadecenoyl-[acyl-carrier protein]. Hexadecanoyl-[acp] + 2 Reduced ferredoxin + Oxygen + 2 H+ <=> Hexadecenoyl-[acyl-carrier protein] + 2 Oxidized ferredoxin + 2 H2O (R08161, EC 1.14.19.2). Catalysed by acyl-[acyl-carrier protein] desaturase: SACPD-C (100037478), SAD2 (100217331), SACPD (100816146), ACPD (547808).
  Hexadecenoyl-[acyl-carrier protein] <=> (9Z)-Hexadecenoic acid. Hexadecenoyl-[acyl-carrier protein] + H2O <=> Acyl-carrier protein + (9Z)-Hexadecenoic acid (R08162, EC 3.1.2.14). Catalysed by fatty acyl-ACP thioesterase A: 100776450, 100795986.
  Acetyl-CoA <=> Malonyl-CoA. Malonyl-CoA <=> Acetyl-CoA + CO2 (R00233, EC 4.1.1.9). Catalysed by malonyl-CoA decarboxylase: 100802836, 100807487.
  Malonyl-CoA <=> Very-long-chain 3-oxoacyl-CoA. Very-long-chain acyl-CoA + Malonyl-CoA <=> Very-long-chain 3-oxoacyl-CoA + CO2 + CoA (R10825, EC 2.3.1.199). Catalysed by 3-ketoacyl-CoA synthase: 100776052, 100776947, 100777403, 100778487, 100782027, 100783247, 100783404, 100784948, 100785983, 100790099, 100790385, 100790992, 100791995, 100794273, 100797395, DDKCS (100797855), 100801055, 100801121, 100803579, 100809149, 100810048, 100811728, 100813265, 100813868, 100815887, 100816382, 100816997, 100817884, 100818350, 100818799, 102669768.
  Acetoacetyl-CoA <=> (S)-3-Hydroxybutanoyl-CoA. (S)-3-Hydroxybutanoyl-CoA + NADP+ <=> Acetoacetyl-CoA + NADPH + H+ (R01976, EC 1.1.1.157). Catalysed by 3-hydroxybutyryl-CoA dehydrogenase: 100170753.
  beta-Sitosterol <=> Stigmasterol. beta-Sitosterol + NADPH + H+ + Oxygen <=> Stigmasterol + NADP+ + 2 H2O (R07489, EC 1.14.19.41). Catalysed by sterol 22-desaturase: 100787616, 100808148.
  Episterol <=> 5,7,24(28)-Ergostatrienol. Episterol + 2 Ferrocytochrome b5 + Oxygen + 2 H+ <=> 5,7,24(28)-Ergostatrienol + 2 Ferricytochrome b5 + 2 H2O (R07505). Catalysed by Delta7-sterol 5-desaturase: 100782638, 100790906.
  24-Methylenecholesterol <=> 24-epi-Campesterol. 24-Methylenecholesterol + NADPH + H+ <=> 24-epi-Campesterol + NADP+ (R11096, EC 1.3.1.-). Catalysed by Delta24-sterol reductase: 100791799, 100814521.
  24-epi-Campesterol <=> Brassicasterol. 24-epi-Campesterol + NADPH + H+ + Oxygen <=> Brassicasterol + NADP+ + 2 H2O (R11097, EC 1.14.19.41). Catalysed by sterol 22-desaturase: 100787616, 100808148.
  Carnosine <=> beta-Alanyl-N(pi)-methyl-L-histidine. S-Adenosyl-L-methionine + Carnosine <=> S-Adenosyl-L-homocysteine + beta-Alanyl-N(pi)-methyl-L-histidine (R02144, EC 2.1.1.22). Catalysed by carnosine N-methyltransferase: 100791662, 100818452.
  Methylmalonate <=> (R)-Methylmalonyl-CoA. Methylmalonate + CoA + ATP <=> (R)-Methylmalonyl-CoA + AMP + Diphosphate (R03383, EC 6.2.1.-). Catalysed by malonyl-CoA/methylmalonyl-CoA synthetase: 100810130, 100813324.
  Propanoyl-CoA <=> 2-Methylacetoacetyl-CoA. Propanoyl-CoA + Acetyl-CoA <=> CoA + 2-Methylacetoacetyl-CoA (R00927, EC 2.3.1.16). Catalysed by acetyl-CoA acyltransferase 1: 100170734, 100789930, 100807194, 547735.
  Propanoyl-CoA <=> Enzyme N6-(S-propyldihydrolipoyl)lysine. Propanoyl-CoA + Enzyme N6-(dihydrolipoyl)lysine <=> CoA + Enzyme N6-(S-propyldihydrolipoyl)lysine (R10998, EC 2.3.1.168). Catalysed by 2-oxoisovalerate dehydrogenase E2 component (dihydrolipoyl transacylase): 100776242, 100778785.
  2,5-Dichloro-4-oxohex-2-enedioate <=> 2,5-Dichloro-carboxymethylenebut-2-en-4-olide. 2,5-Dichloro-carboxymethylenebut-2-en-4-olide + H2O <=> 2,5-Dichloro-4-oxohex-2-enedioate (R06835, EC 3.1.1.45). Catalysed by carboxymethylenebutenolidase: 100790249, 100796954, 100799250.
  L-Glutamate <=> L-Glutamine. L-Glutamine + H2O <=> L-Glutamate + Ammonia (R00256, EC 6.3.5.5). Catalysed by carbamoyl-phosphate synthase large subunit: 100797877, 100819867; carbamoyl-phosphate synthase small subunit: 100776931, 100788470, 100806168.
  2-Oxoglutaramate <=> 2-Oxoglutarate. 2-Oxoglutaramate + H2O <=> 2-Oxoglutarate + Ammonia (R00269, EC 3.5.1.3). Catalysed by omega-amidase: 100817195.
